Threonine and Lysine Metabolism in an organism or community that the file does not name
Subsystem of ModelinRefCondition_dgdg183_6_9_12_c (bgoli/cbmpy-dev), a genome-scale metabolic model of an organism or community that the file does not name. It holds 10 reactions.
The model file names no subsystems; reactions are grouped by the subsystem or pathway that their identifiers have in BiGG, VMH, KEGG or MetaCyc, so a group may be only a fragment of its pathway.

- ATP + L-Homoserine => ADP + H+ + O-Phospho-L-homoserine in the cytosol. homoserine kinase (EC 2.7.1.39), no gene assigned.
- H2O + O-Phospho-L-homoserine => Phosphate + L-Threonine in the cytosol. threonine synthase (EC 4.2.3.1), no gene assigned.
- H2O + N-Succinyl-LL-2,6-diaminoheptanedioate => LL-2,6-Diaminoheptanedioate + Succinate in the cytosol. succinyl-diaminopimelate desuccinylase (EC 3.5.1.18), no gene assigned.
- LL-2,6-Diaminoheptanedioate <=> meso-2,6-Diaminoheptanedioate in the cytosol. diaminopimelate epimerase (EC 5.1.1.7), no gene assigned.
- H+ + meso-2,6-Diaminoheptanedioate => CO2 + L-Lysine in the cytosol. diaminopimelate decarboxylase (EC 4.1.1.20), no gene assigned.
- H+ + L-Lysine => CO2 + 1,5-Diaminopentane in the cytosol. lysine decarboxylase (EC 4.1.1.18), no gene assigned.
- 2-Oxoglutarate + N-Succinyl-LL-2,6-diaminoheptanedioate <=> L-Glutamate + N-Succinyl-2-L-amino-6-oxoheptanedioate in the cytosol. succinyldiaminopimelate transaminase (EC 2.6.1.17), no gene assigned.
- Pyruvate + L-Aspartate 4-semialdehyde => H+ + 2 H2O + 2,3-Dihydrodipicolinate in the cytosol. dihydrodipicolinate synthase, no gene assigned.
- H+ + NADPH + 2,3-Dihydrodipicolinate => NADP+ + 2,3,4,5-Tetrahydrodipicolinate in the cytosol. dihydrodipicolinate reductase (NADPH) (EC 1.3.1.26), no gene assigned.
- H2O + 2,3,4,5-Tetrahydrodipicolinate + Succinyl-CoA => CoA + N-Succinyl-2-L-amino-6-oxoheptanedioate in the cytosol. tetrahydrodipicolinate succinylase (EC 2.3.1.117), no gene assigned.